Model Exported from COBRA Toolbox (hzauzqy/Exogenous-Nutrients): Reactions with no subsystem (part 3 of 3)
Organism: Pseudomonas aeruginosa PAO1
450 reactions and 274 genes.

- NADPH + S-Adenosyl-L-methionine + 2 L-Cysteine + SALC ⇌ 4 H2O + NADP + S-Adenosyl-homocysteine + Pyochelin in the cytosol. rPY00220, encoded by pchD and pchE and pchF and pchG.
- S-Adenosyl-L-methionine + 2-nonaprenyl-6-hydroxyphenol ⇌ S-Adenosyl-homocysteine + 2-nonaprenyl-6-methoxyphenol in the cytosol. Dimethyladenosine transferase (EC 2.1.1.222), encoded by ubiG.
- S-Adenosyl-L-methionine + 2-nonaprenyl-6-methoxy-1,4-benzoquinol ⇌ S-Adenosyl-homocysteine + 2-nonaprenyl-3-methyl-6-methoxy-1,4-benzoquinol in the cytosol. Ubiquinone biosynthesis methyltransferase COQ5, mitochondrial (EC 2.1.1.201), encoded by ubiE.
- O2 + 2-nonaprenyl-3-methyl-6-methoxy-1,4-benzoquinol ⇌ 3-Demethylubiquinol-9 in the cytosol. Ubiquinone biosynthesis monooxygenase COQ6 (EC 1.14.-.-), encoded by PA0655.
- O2 + 2-nonaprenyl-6-methoxyphenol ⇌ 2-nonaprenyl-6-methoxy-1,4-benzoquinol in the cytosol. 2-octaprenyl-6-methoxyphenol hydroxylase (EC 1.14.3.-), encoded by ubiH.
- NADH + O2 + H+ + 5-methylphenazine-1-carboxylic acid betaine ⇌ H2O + NAD + CO2 + Pyocyanine in the cytosol. pyocyanin synthesis, encoded by phzS.
- H2O + Glycerophosphoglycerol → Glycerol-3-phosphate + Glycerol in the cytosol. Glycerophosphodiester phosphodiesterase (Glycerophosphoglycerol) (EC 3.1.4.46), encoded by PA2352 or glpQ.
- Glycerol-3-phosphate + Hexadecenoyl-ACP → ACP + 1-hexadec-9-enoyl-sn-glycerol 3-phosphate in the cytosol. glycerol-3-phosphate acyltransferase (C16:1) (EC 2.3.1.15), encoded by PA0581 and plsX.
- Hexadecenoyl-ACP + 1-hexadec-9-enoyl-sn-glycerol 3-phosphate → ACP + 1,2-dihexadec-9-enoyl-sn-glycerol 3-phosphate in the cytosol. 1-hexadec-7-enoyl-sn-glycerol 3-phosphate O-acyltransferase (n-C16:1) (EC 2.3.1.51), encoded by lptA or PA4351 or PA2537.
- CTP + 1,2-dihexadec-9-enoyl-sn-glycerol 3-phosphate ⇌ PPi + CDP-1,2-dihexadec-9-enoylglycerol in the cytosol. CDP-diacylglycerol synthetase (n-C16:1) (EC 2.7.7.41), encoded by cdsA or PA2536.
- Glycerol-3-phosphate + CDP-1,2-dihexadec-9-enoylglycerol ⇌ CMP + Phosphatidylglycerophosphate dihexadec-9-enoyl in the cytosol. Phosphatidylglycerol synthase (n-C16:1) (EC 2.7.8.5), encoded by pgsA.
- H2O + Phosphatidylglycerophosphate dihexadec-9-enoyl → Phosphate + H+ + Phosphatidylglycerol dihexadec-9-enoyl in the cytosol. phosphatidylglycerol phosphate phosphatase (n-C16:1) (EC 3.1.3.27), encoded by pgpA.
- L-Serine + CDP-1,2-dihexadec-9-enoylglycerol → CMP + H+ + phosphatidylserine dihexadec-9-enoyl in the cytosol. Phosphatidylserine syntase (n-C16:1) (EC 2.7.8.8), encoded by pssA.
- 2 H+ + phosphatidylserine dihexadec-9-enoyl ⇌ CO2 + phosphatidylethanolamine dihexadec-9enoyl in the cytosol. Phosphatidylserine decarboxylase (n-C16:1) (EC 4.1.1.65), encoded by psd.
- ATP + 1,2-Diacyl-sn-glycerol dihexadec-9-enoyl ⇌ ADP + 1,2-dihexadec-9-enoyl-sn-glycerol 3-phosphate in the cytosol. diacylglycerol kinase (n-C16:1) (EC 2.7.1.107), encoded by dgkA.
- Glycerol-3-phosphate + Octadecenoyl-ACP → ACP + 1-octadec-11-enoyl-sn-glycerol 3-phosphate in the cytosol. glycerol-3-phosphate acyltransferase (C18:1) (EC 2.3.1.15), encoded by PA0581 and plsX.
- Octadecenoyl-ACP + 1-octadec-11-enoyl-sn-glycerol 3-phosphate → ACP + 1,2-dioctadec-11-enoyl-sn-glycerol 3-phosphate in the cytosol. 1-octadec-7-enoyl-sn-glycerol 3-phosphate O-acyltransferase (n-C18:1) (EC 2.3.1.51), encoded by lptA or PA4351 or PA2537.
- CTP + 1,2-dioctadec-11-enoyl-sn-glycerol 3-phosphate ⇌ PPi + CDP-1,2-dioctadec-11-enoylglycerol in the cytosol. CDP-diacylglycerol synthetase (n-C18:1) (EC 2.7.7.41), encoded by cdsA or PA2536.
- Glycerol-3-phosphate + CDP-1,2-dioctadec-11-enoylglycerol ⇌ CMP + Phosphatidylglycerophosphate dioctadec-11-enoyl in the cytosol. Phosphatidylglycerol synthase (n-C18:1) (EC 2.7.8.5), encoded by pgsA.
- H2O + Phosphatidylglycerophosphate dioctadec-11-enoyl → Phosphate + H+ + Phosphatidylglycerol dioctadec-11-enoyl in the cytosol. phosphatidylglycerol phosphate phosphatase (n-C18:1) (EC 3.1.3.27), encoded by pgpA.
- L-Serine + CDP-1,2-dioctadec-11-enoylglycerol → CMP + H+ + phosphatidylserine dioctadec-11-enoyl in the cytosol. Phosphatidylserine syntase (n-C18:1) (EC 2.7.8.8), encoded by pssA.
- 2 H+ + phosphatidylserine dioctadec-11-enoyl ⇌ CO2 + phosphatidylethanolamine dioctadec-11-enoyl in the cytosol. Phosphatidylserine decarboxylase (n-C18:1) (EC 4.1.1.65), encoded by psd.
- ATP + 1,2-Diacyl-sn-glycerol dioctadec-11-enoyl ⇌ ADP + 1,2-dioctadec-11-enoyl-sn-glycerol 3-phosphate in the cytosol. diacylglycerol kinase (n-C18:1) (EC 2.7.1.107), encoded by dgkA.
- CDP-pa160161 + Glycerol-3-phosphate → pgp160161 + CMP + H+ in the cytosol. rPY00172 (EC 2.7.8.5), encoded by PA2541 or pgsA.
- pgp160161 + H2O → pg160161 + Phosphate in the cytosol. rPY00173 (EC 3.1.3.27), encoded by pgpA.
- 2 pg160161 → clpn160161 + Glycerol in the cytosol. rPY00184 (EC 2.7.8.-), encoded by PA2155 or cls.
- 2 clpn160161 + S-Adenosyl-L-methionine → clpn170cyc + 2 H+ in the cytosol. rPY00180 (EC 4.1.1.50), no gene assigned.
- pg160161 + S-Adenosyl-L-methionine → pg170cyc + H+ in the cytosol. rPY00174 (EC 4.1.1.50), no gene assigned.
- Glycerol-3-phosphate + Ubiquinone-9 → Ubiquinol-9 + Glycerone-phosphate in the cytosol. rJB00260 (EC 1.1.5.3), encoded by PA3025 or glpD.
- FAD + L-Aspartate + Glycerone-phosphate → 2 H2O + Phosphate + H+ + FADH2 + Quinolinate in the cytosol. L-aspartate oxidase, encoded by nadA and nadB.
- Glycerol-3-phosphate + CDP-1,2-didodecanoylglycerol ⇌ CMP + Phosphatidylglycerophosphate didodecanoyl in the cytosol. Phosphatidylglycerol synthase (n-C12:0) (EC 2.7.8.5), encoded by pgsA.
- H2O + Phosphatidylglycerophosphate didodecanoyl → Phosphate + H+ + Phosphatidylglycerol didodecanoyl in the cytosol. phosphatidylglycerol phosphate phosphatase (n-C14:0) (EC 3.1.3.27), encoded by pgpA.
- Glycerol-3-phosphate + CDP-1,2-ditetradec-7-enoylglycerol ⇌ CMP + Phosphatidylglycerophosphate ditetradec-7-enoyl in the cytosol. Phosphatidylglycerol synthase (n-C14:1) (EC 2.7.8.5), encoded by pgsA.
- H2O + Phosphatidylglycerophosphate ditetradec-7-enoyl → Phosphate + H+ + Phosphatidylglycerol ditetradec-7-enoyl in the cytosol. phosphatidylglycerol phosphate phosphatase (n-C14:1) (EC 3.1.3.27), encoded by pgpA.
- Glycerol-3-phosphate + CDP-1,2-dihexadecanoylglycerol ⇌ CMP + Phosphatidylglycerophosphate dihexadecanoyl in the cytosol. Phosphatidylglycerol synthase (n-C16:0) (EC 2.7.8.5), encoded by pgsA.
- H2O + Phosphatidylglycerophosphate dihexadecanoyl → Phosphate + H+ + Phosphatidylglycerol dihexadecanoyl in the cytosol. phosphatidylglycerol phosphate phosphatase (n-C16:0) (EC 3.1.3.27), encoded by pgpA.
- Glycerol-3-phosphate + Dodecanoyl-ACP → ACP + 1-dodecanoyl-sn-glycerol 3-phosphate in the cytosol. glycerol-3-phosphate acyltransferase (C12:0) (EC 2.3.1.15), encoded by plsB or PA0581.
- Dodecanoyl-ACP + 1-dodecanoyl-sn-glycerol 3-phosphate → ACP + 1,2-didodecanoyl-sn-glycerol 3-phosphate in the cytosol. 1-tetradecanoyl-sn-glycerol 3-phosphate O-acyltransferase (n-C12:0) (EC 2.3.1.51), encoded by lptA or PA4351 or PA2537.
- CTP + 1,2-didodecanoyl-sn-glycerol 3-phosphate ⇌ PPi + CDP-1,2-didodecanoylglycerol in the cytosol. CDP-diacylglycerol synthetase (n-C12:0) (EC 2.7.7.41), encoded by cdsA or PA2536.
- L-Serine + CDP-1,2-didodecanoylglycerol → CMP + H+ + phosphatidylserine didodecanoyl in the cytosol. Phosphatidylserine syntase (n-C12:0) (EC 2.7.8.8), encoded by pssA.
- 2 H+ + phosphatidylserine didodecanoyl ⇌ CO2 + phosphatidylethanolamine didodecanoyl in the cytosol. Phosphatidylserine decarboxylase (n-C12:0) (EC 4.1.1.65), encoded by psd.
- ATP + 1,2-Diacyl-sn-glycerol didodecanoyl ⇌ ADP + 1,2-didodecanoyl-sn-glycerol 3-phosphate in the cytosol. diacylglycerol kinase (n-C12:0) (EC 2.7.1.107), encoded by dgkA.
- Glycerol-3-phosphate + Myristoyl-ACP → ACP + 1-tetradecanoyl-sn-glycerol 3-phosphate in the cytosol. glycerol-3-phosphate acyltransferase (C14:0) (EC 2.3.1.15), encoded by plsB or PA0581.
- Glycerol-3-phosphate + Tetradecenoyl-ACP → ACP + 1-tetradec-7-enoyl-sn-glycerol 3-phosphate in the cytosol. glycerol-3-phosphate acyltransferase (C14:1) (EC 2.3.1.15), encoded by plsB or PA0581.
- Tetradecenoyl-ACP + 1-tetradec-7-enoyl-sn-glycerol 3-phosphate → ACP + 1,2-ditetradec-7-enoyl-sn-glycerol 3-phosphate in the cytosol. 1-tetradec-7-enoyl-sn-glycerol 3-phosphate O-acyltransferase (n-C14:1) (EC 2.3.1.51), encoded by lptA or PA4351 or PA2537.
- CTP + 1,2-ditetradec-7-enoyl-sn-glycerol 3-phosphate ⇌ PPi + CDP-1,2-ditetradec-7-enoylglycerol in the cytosol. CDP-diacylglycerol synthetase (n-C14:1) (EC 2.7.7.41), encoded by cdsA or PA2536.
- L-Serine + CDP-1,2-ditetradec-7-enoylglycerol → CMP + H+ + phosphatidylserine ditetradec-7-enoyl in the cytosol. Phosphatidylserine syntase (n-C14:1) (EC 2.7.8.8), encoded by pssA.
- 2 H+ + phosphatidylserine ditetradec-7-enoyl ⇌ CO2 + phosphatidylethanolamine ditetradec-7-enoyl in the cytosol. Phosphatidylserine decarboxylase (n-C14:1) (EC 4.1.1.65), encoded by psd.
- ATP + 1,2-Diacyl-sn-glycerol ditetradec-7-enoyl ⇌ ADP + 1,2-ditetradec-7-enoyl-sn-glycerol 3-phosphate in the cytosol. diacylglycerol kinase (n-C14:1) (EC 2.7.1.107), encoded by dgkA.
- Glycerol-3-phosphate + Palmitoyl-ACP → ACP + 1-hexadecanoyl-sn-glycerol 3-phosphate in the cytosol. glycerol-3-phosphate acyltransferase (C16:0) (EC 2.3.1.15), encoded by plsB or PA0581.
- Palmitoyl-ACP + 1-hexadecanoyl-sn-glycerol 3-phosphate → ACP + 1,2-dihexadecanoyl-sn-glycerol 3-phosphate in the cytosol. 1-hexadecanoyl-sn-glycerol 3-phosphate O-acyltransferase (n-C16:0) (EC 2.3.1.51), encoded by lptA or PA4351 or PA2537.
- CTP + 1,2-dihexadecanoyl-sn-glycerol 3-phosphate ⇌ PPi + CDP-1,2-dihexadecanoylglycerol in the cytosol. CDP-diacylglycerol synthetase (n-C16:0) (EC 2.7.7.41), encoded by cdsA.
- L-Serine + CDP-1,2-dihexadecanoylglycerol → CMP + H+ + phosphatidylserine dihexadecanoyl in the cytosol. Phosphatidylserine syntase (n-C16:0) (EC 2.7.8.8), encoded by pssA.
- 2 H+ + phosphatidylserine dihexadecanoyl ⇌ CO2 + phosphatidylethanolamine dihexadecanoyl in the cytosol. Phosphatidylserine decarboxylase (n-C16:0) (EC 4.1.1.65), encoded by psd.
- ATP + 1,2-Diacyl-sn-glycerol dihexadecanoyl ⇌ ADP + 1,2-dihexadecanoyl-sn-glycerol 3-phosphate in the cytosol. diacylglycerol kinase (n-C16:0) (EC 2.7.1.107), encoded by dgkA.
- Palmitoyl-CoA + 1-hexadecanoyl-sn-glycerol 3-phosphate → CoA + 1,2-dihexadecanoyl-sn-glycerol 3-phosphate in the cytosol. palmitoyl-1-acylglycerol-3-phosphate O-acyltransferase (EC 2.3.1.51), encoded by lptA or PA4351 or PA2537.
- Hexadecenoyl-ACP + 1-hexadecanoyl-sn-glycerol 3-phosphate → pa160161 + ACP in the cytosol. rPY00162 (EC 2.3.1.51), encoded by lptA or PA2537.
- pa160161 + CTP + H+ → CDP-pa160161 + PPi in the cytosol. rPY00163 (EC 2.7.7.41), encoded by cdsA or PA2536.
- CDP-pa160161 + L-Serine → ps160161 + CMP + H+ in the cytosol. rPY00164 (EC 2.7.8.8), encoded by pssA.
- ps160161 + H+ → pe160161 + CO2 in the cytosol. rPY00165 (EC 4.1.1.65), encoded by psd.
- pe160161 + S-Adenosyl-L-methionine → pe170cyc + H+ in the cytosol. rPY00166 (EC 4.1.1.50), no gene assigned.
- Glycerol-3-phosphate + Palmitoyl-CoA → CoA + 1-hexadecanoyl-sn-glycerol 3-phosphate in the cytosol. palmitoyl-glycerol-3-phosphate O-acyltransferase (EC 2.3.1.15), encoded by plsB or PA0581.
- ATP + CoA + H+ + fa1 → PPi + AMP + fa1coa in the cytosol. FACOAL140(ISO) (EC 6.2.1.3), encoded by fadD1 or fadD2 or PA2557 or PA3924 or PA4198.
- ATP + CoA + H+ + fa4 → PPi + AMP + fa4coa in the cytosol. FACOAL150(anteiso) (EC 6.2.1.3), encoded by fadD1 or fadD2 or PA2557 or PA3924 or PA4198.
- ATP + CoA + H+ + fa3 → PPi + AMP + fa3coa in the cytosol. FACOAL150(ISO) (EC 6.2.1.3), encoded by fadD1 or fadD2 or PA2557 or PA3924 or PA4198.
- ATP + CoA + H+ + fa6 → PPi + AMP + fa6coa in the cytosol. FACOAL160(ISO) (EC 6.2.1.3), encoded by fadD1 or fadD2 or PA2557 or PA3924 or PA4198.
- ATP + CoA + H+ + fa12 → PPi + AMP + fa12coa in the cytosol. FACOAL170(anteiso) (EC 6.2.1.3), encoded by fadD1 or fadD2 or PA2557 or PA3924 or PA4198.
- ATP + CoA + H+ + fa11 → PPi + AMP + fa11coa in the cytosol. FACOAL170(ISO) (EC 6.2.1.3), encoded by fadD1 or fadD2 or PA2557 or PA3924 or PA4198.
- ATP + CoA + H+ + hexadecenoate → PPi + AMP + Hexadecenoyl-CoA in the cytosol. fatty-acid--CoA ligase (hexadecenoate), peroxisomal (EC 6.2.1.3), encoded by fadD1 or fadD2 or PA2557 or PA3924 or PA4198.
- ATP + CoA + H+ + octadecenoate → PPi + AMP + Octadecenoyl-CoA in the cytosol. fatty-acid--CoA ligase (octadecenoate) (EC 6.2.1.3), encoded by fadD1 or fadD2 or PA2557 or PA3924 or PA4198.
- H+ + Malonate → CO2 + Acetate in the cytosol. malonate decarboxylase (EC 4.1.1.88, 4.1.1.89), encoded by mdcA and mdcC and mdcD and mdcE.
- 2 NO + Ubiquinol-8 ⇌ H2O + Nitrous oxide + Ubiquinone-8 in the cytosol. rJB00273, encoded by norB and norC.
- Ubiquinol-9 + 2 NO ⇌ H2O + Nitrous oxide + Ubiquinone-9 in the cytosol. rJB00274, encoded by norB and norC.
- Nitrous oxide + Ubiquinol-8 → H2O + N2 + Q in the cytosol. nitrous-oxide reductase precursor, encoded by nosZ.
- NADPH + Q ⇌ NADP + semiquinone-8 in the cytosol. quinone oxidoreductase, encoded by qor.
- H2O + O2 + D-Alanine → NH3 + Pyruvate + H2O2 in the cytosol. D-alanine:oxygen oxidoreductase (deaminating) (EC 1.4.3.3, 1.4.3.19), encoded by PA0534 or PA1489 or PA1567 or PA3456 or PA5309 or PA4548 or PA1028 or PA1918 or dauA or hcnC or PA1267 or PA1565 or PA3424 or PA5145 or PA2776.
- H2O + O2 + Sarcosine → H2O2 + Glyoxalate + Methanamine in the cytosol. sarcosine:oxygen oxidoreductase (deaminating) (EC 1.4.3.19), encoded by PA1028 or PA1489 or PA1918 or dauA or PA4548 or PA1565 or PA3424 or PA5145 or PA2776 or PA0534 or PA1267 or PA1567 or PA3456 or PA5309 or hcnC.
- H2O + GTP ⇌ H+ + Guanosine + Triphosphate in the cytosol. Nucleoside triphosphate tripolyhydrolase (EC 3.1.3.5), encoded by dgt or PA3043.
- Ubiquinol-9 + Nitrate → H2O + Nitrite + Ubiquinone-9 in the cytosol. rJB00269, encoded by napA or (narG and narH and narI and narJ).
- O2 + 2 2-Nitropropane ⇌ 2 H+ + 2 Nitrite + 2 Acetone in the cytosol. 2-Nitropropane:oxygen 2-oxidoreductase (EC 1.13.11.32), encoded by PA1024.
- R-3-hydroxypalmitoyl-acyl-carrierprotein- ⇌ H2O + Hexadecenoyl-ACP in the cytosol. (3R)-3-Hydroxypalmitoyl-[acyl-carrier-protein] hydro-lyase (EC 2.3.1.85, 2.3.1.86, 4.2.1.59), encoded by fabA or fabZ.
- NADH + H+ + Hexadecenoyl-ACP → NAD + Palmitoyl-ACP in the cytosol. Hexadecanoyl-[acyl-carrier protein]:malonyl-CoA  C-acyltransferase, encoded by fabI.
- H+ + Malonyl-acyl-carrierprotein- + Hexadecenoyl-ACP → CO2 + ACP + 3-oxo-cis-vacc-11-enoyl-[acyl-carrier protein] in the cytosol. 3-oxoacyl-[acyl-carrier-protein] synthase (n-C18:1) (EC 2.3.1.41), encoded by (fabH2 and fabF2) or (fabF1 and fabH2).
- NADPH + H+ + 3-oxo-cis-vacc-11-enoyl-[acyl-carrier protein] ⇌ NADP + (R)-3-hydroxy-cis-vacc-11-enoyl-[acyl-carrier protein] in the cytosol. 3-oxoacyl-[acyl-carrier-protein] reductase (n-C18:1) (EC 1.1.1.100), encoded by fabG.
- (R)-3-hydroxy-cis-vacc-11-enoyl-[acyl-carrier protein] ⇌ H2O + trans-3-cis-11-vacceoyl-[acyl-carrier protein] in the cytosol. 3-hydroxyacyl-[acyl-carrier-protein] dehydratase (n-C18:1) (EC 4.2.1.0), encoded by fabZ.
- NADH + H+ + trans-3-cis-11-vacceoyl-[acyl-carrier protein] → NAD + Octadecenoyl-ACP in the cytosol. enoyl-[acyl-carrier-protein] reductase (NADH) (n-C18:1) (EC 1.3.1.9), encoded by PA1828 or PA1649.
- HMA ⇌ H2O + Tetradecenoyl-ACP in the cytosol. (3R)-3-Hydroxypalmitoyl-[acyl-carrier-protein] hydro-lyase, encoded by fabA or fabZ.
- NADH + H+ + Tetradecenoyl-ACP → NAD + Myristoyl-ACP in the cytosol. Myristoyl-[acyl-carrier protein] synthase, encoded by fabI.
- 0.5 O2 + Myristoyl-ACP → S-2-hydroxymyristoyl-[acyl-carrier protein] in the cytosol. S-2-hydroxymyristoyl-ACP synthase, encoded by lpxO1 or lpxO2.
- CoA + L-Threonine ⇌ Acetyl-CoA + Glycine + H2 in the cytosol. Threonine dehydrogenase, encoded by PA2188 or PA4097 or fdhA or PA2119 or PA2158 or PA4153.
- Acetyl-CoA + Carboxybiotin-carboxyl-carrier protein → Malonyl-CoA + Holo-[carboxylase] in the cytosol. Acetyl-CoA:carbon-dioxide ligase (ADP-forming) (EC 6.4.1.2), encoded by accA and accB and accC and accD.
- ATP + H2CO3 + Holo-[carboxylase] ⇌ ADP + Phosphate + H+ + Carboxybiotin-carboxyl-carrier protein in the cytosol. biotin-carboxyl-carrier-protein:carbon-dioxide ligase (ADP-forming) (EC 6.3.4.14), encoded by accC.
- Glycine ⇌ CO2 + 4 H+ + HCN in the cytosol. rxn11546 (EC 1.4.99.5), encoded by hcnA and hcnB and hcnC.
- Carboxyphosphonoenolpyruvate + 0.5 H2 ⇌ CO2 + (Hydroxyphosphinyl)pyruvate in the cytosol. carboxyphosphonoenolpyruvate phosphonomutase (EC 2.7.8.23), encoded by prpB.
- L-Malate + Ubiquinone-9 → Ubiquinol-9 + Oxaloacetate in the cytosol. rJB00262, encoded by mqoA or mqoB.
- 2 GDP-D-mannuronate ⇌ 2 GDP + Alginate in the cytosol. Poly(beta-d-mannuronate) lyase precursor, encoded by alg44 and alg8.
- Alginate ⇌ Epimerized Alginate Dimer in the cytosol. alginate-c5-mannuronan-epimerase, encoded by algG and algK and algX.
- H2O + ATP + GTP + Sulfate ⇌ Phosphate + PPi + GDP + APS in the cytosol. Sulfate adenyltransferase (EC 2.7.7.4), encoded by cysD and cysN.
- APS + trdrd ⇌ AMP + Sulfite + trdox in the cytosol. APSPTi (EC 1.8.4.10), encoded by cysH.
- 0.5 O2 + Dodecanoyl-ACP → 2-hydroxydodecanoyl-[acyl-carrier protein] in the cytosol. S-2-hydroxylauroyl-ACP synthase, encoded by lpxO1 or lpxO2.
- L-Lactate + Ubiquinone-8 → Pyruvate + Ubiquinol-8 in the cytosol. L-Lactate dehydrogenase (ubiquinone) (EC 1.1.2.3), encoded by lldD or lldA.
- L-Lactate + Ubiquinone-9 → Ubiquinol-9 + Pyruvate in the cytosol. rJB00261, encoded by lldD or lldA.
- O2 + 2 H+ + 2-nonaprenylphenol ⇌ H2O + 2-nonaprenyl-6-hydroxyphenol in the cytosol. 2-octaprenylphenol hydroxylase (EC 1.14.13.-), encoded by PA5236 or ubiB.
- 0.5 O2 + 2-Octaprenylphenol → 2-Octaprenyl-6-hydroxyphenol in the cytosol. 2-Octaprenylphenol hydroxylase, encoded by PA5236 or ubiB.
- ATP + H2CO3 + AIR ⇌ ADP + Phosphate + H+ + 5'-Phosphoribosyl-4-carboxy-5-aminoimidazole in the cytosol. NCAIR synthetase and NCAIR mutase, encoded by purK and purE.
- Acetaldehyde + Ubiquinol-8 → Ethanol + Q in the cytosol. alcohol dehydrogenase (ethanol, ubq8), encoded by adhA or (exaA and exaB).
- 2,3-Dihydroxy-3-methylvalerate → H2O + (R)-2-Oxo-3-methylpentanoate in the cytosol. dihydroxy-acid dehydratase (2,3-dihydroxy-3-methylpentanoate) (EC 4.2.1.9), encoded by ilvD.
- 2 S + Dethiobiotin ⇌ BIOT + H2S in the cytosol. Dethiobiotin:sulfur sulfurtransferase, encoded by bioB.
- O2 + L-Phenylalanine + Tetrahydrobiopterin → L-Tyrosine + 4a-Hydroxytetrahydrobiopterin in the cytosol. L-phenylalanine,tetrahydrobiopterin:oxygen (EC 1.14.16.1), encoded by phhA.
- L-Tyrosine + 4-methylthio 2-oxobutyrate ⇌ L-Methionine + 3-(4-hydroxyphenyl)-2-oxopropanoate in the cytosol. 2-keto-4-methylthiobutyrate transamination, encoded by PA3139.
- L-Phenylalanine + 4-methylthio 2-oxobutyrate ⇌ L-Methionine + 2-oxo-3-p-tolylpropanate in the cytosol. 2-keto-4-methylthiobutyrate transamination, encoded by PA3139.
- L-Glutamine + 4-methylthio 2-oxobutyrate ⇌ L-Methionine + 4-carbamoyl-2-oxobutanate in the cytosol. 2-keto-4-methylthiobutyrate transamination (EC 2.6.1.5, 2.6.1.57), encoded by PA3139.
- 4a-Hydroxytetrahydrobiopterin ⇌ H2O + Dihydrobiopterin in the cytosol. 4a-hydroxytetrahydrobiopterin hydro-lyase (EC 4.2.1.96), encoded by phhB.
- H2O + Itaconyl-CoA ⇌ L-Citramalyl-CoA in the cytosol. rJB00258, encoded by PA0878.
- Arsenate + glutaredoxin (reduced) ⇌ Arsenite + Glutaredoxin disulfide in the cytosol. arsenate reductase (EC 1.20.4.1), encoded by PA0950.
- 2 H2O + 0.5 O2 + NH3 + Pyridoxal → 2 H2O2 + PM in the cytosol. pyridoxal oxidase (EC 1.2.3.1, 1.2.3.8), encoded by pdxH.
- 3 (2,3-Dihydroxybenzoyl)adenylate + 3 (L-Seryl)adenylate ⇌ 6 AMP + 9 H+ + Enterobactin in the cytosol. enterochelin synthase (EC 6.3.2.14), encoded by pcpS.
- H2O + ATP + Cobinamide ⇌ Phosphate + PPi + Adenosyl cobinamide in the cytosol. Cobinamide adenyltransferase (EC 2.5.1.17), encoded by cobO.
- H+ + hexadecanoyl-acp + Malonyl-acyl-carrierprotein- → CO2 + ACP + 3-Oxooctodecanoyl-ACP in the cytosol. 3-Oxooctodecanoyl-ACP:malonyl-[acyl-carrier-protein] C-acyltransferase (decarboxylating) (EC 2.3.1.0), encoded by fabB.
- NADPH + H+ + 3-Oxooctodecanoyl-ACP ⇌ NADP + 3-Hydroxyoctodecanoyl-ACP in the cytosol. 3-Hydroxyoctodecanoyl-ACP:NADP+ oxidoreductase (EC 1.1.1.0), encoded by fabG.
- 3-Hydroxyoctodecanoyl-ACP ⇌ H2O + trans-Octodec-2-enoyl-ACP in the cytosol. trans-Octodec-2-enoyl-ACP hydro-lyase (EC 4.2.1.0), encoded by fabZ.
- NADH + H+ + trans-Octodec-2-enoyl-ACP → NAD + Octodecanoyl-ACP in the cytosol. trans-Octodec-2-enoyl-ACP:NAD+ oxidoreductase (A-specific) (EC 1.3.1.0), encoded by fabI.
- Succinylbenzoyl-CoA → CoA + 1-4-Dihydroxy-2-naphthoate in the cytosol. O-Succinylbenzoyl-CoA 1,4-dihydroxy-2-naphthoate-lyase (EC 4.1.3.36), encoded by liuC.
- H2O + Cyanate ⇌ Carbamate in the cytosol. carbamate hydro-lyase (EC 4.2.1.104), encoded by cynS.
- 3 H+ + H2CO3 + Cyanate → 2 CO2 + NH3 in the cytosol. Cyanate aminohydrolase (EC 4.2.1.104), encoded by cynS.
- ADPglucose → ADP + H+ + Glycogen in the cytosol. glycogen synthase (ADPGlc), encoded by PA2165.
- Phosphate + Glycogen → Glucose-1-phosphate in the cytosol. glycogen phosphorylase (EC 2.4.1.1), encoded by glgP.
- 2 H2O + O2 + Urate → CO2 + H2O2 + Allantoin in the cytosol. uricase (EC 1.7.3.3), encoded by PA2366.
- H2O + Allantoin ⇌ H+ + Allantoate in the cytosol. Allantoin amidohydrolase (EC 3.5.2.5), no gene assigned.
- Fe2+ + Sirohydrochlorin ⇌ 2 H+ + Siroheme in the cytosol. sirohydrochlorin ferrochelatase (EC 4.99.1.4), encoded by cysG.
- S-Dihydroorotate + Ubiquinone-9 ⇌ Ubiquinol-9 + Orotate in the cytosol. rJB00259, encoded by pyrD.
- NH3 + UDP-N-acetyl-D-mannosamine ⇌ H+ + UDP-N-acetyl-D-mannosamine-3-N in the cytosol. UDP-N-acetyl-mannosamine aminase, encoded by wbpE.
- UDP-N-acetyl-D-mannosamine-3-N ⇌ H+ + UDP-N-acetyl-D-mannosamine (2NAc3N) acid in the cytosol. UDP-N-acetyl-mannosamine-3-N dehydrogenase, encoded by wbpA.
- UDP-N-acetyl-D-mannosamine (2NAc3N) acid → UDP-N-acetyl-D-mannosamine (2NAc(CH3C=NH)) acid in the cytosol. UDP-N-acetyl-mannosamine (2NAc3N) acid (CH3C=NH) addase, no gene assigned.
- ATP + D-Glucose → ADP + beta-D-Glucose 6-phosphate in the cytosol. Glucokinase (EC 2.7.1.1, 2.7.1.2), encoded by glk.
- S-Adenosyl-L-methionine + Butyryl-ACP → H+ + 5-Methylthioadenosine + N-Butyryl-L-homoserine lactone + ACP in the cytosol. N-butyryl-L-homoserine lactone synthase (EC 2.3.1.184), encoded by rhlI.
- Isopentenyldiphosphate + all trans Decaprenyl diphosphate → PPi + Bactoprenyl diphosphate in the cytosol. di-trans,poly-cis-decaprenyl-diphosphate:isopentenyl-diphosphate (EC 2.5.1.-, 2.5.1.31), encoded by uppS.
- AMP + ITP ⇌ ADP + IDP in the cytosol. adentylate kinase (ITP) (EC 2.7.4.3), encoded by adk.
- AMP + GTP ⇌ ADP + GDP in the cytosol. adentylate kinase (GTP), encoded by adk.
- H2O [cytosol] + ATP [cytosol] + 2 Citrate [extracellular space] + fe3 [extracellular space] → ADP [cytosol] + Phosphate [cytosol] + H+ [cytosol] + 2 Citrate [cytosol] + fe3 [cytosol]. iron (III) dicitrate transport via ABC system, encoded by fecA.
- Citrate ⇌ Isocitrate in the cytosol. citrate hydro-lyase (EC 4.2.1.3), encoded by acnB or acnA.
- Isopentenyldiphosphate + DMAPP ⇌ PPi + Geranyldiphosphate in the cytosol. dimethylallyltranstransferase (EC 2.5.1.29), encoded by ispA.
- ribose-5-phosphate → Formate + H+ + 3-4-dihydroxy-2-butanone4-phosphate in the cytosol. 3,4 Dihydroxy-2-butanone-4-phosphate synthase (EC 4.1.99.12), encoded by ribB.
- Isopentenyldiphosphate + Farnesylfarnesylgeraniol → PPi + Solanesyl diphosphate in the cytosol. (E)-octaprenyl-diphosphate:isopentenyl-diphosphate (EC 2.5.1.84), encoded by ispB.
- H2O2 + 2 H+ + 2 Cytochrome c2+ ⇌ 2 H2O + 2 Cytochrome c3+ in the cytosol. Ferrocytochrome-c:hydrogen-peroxide oxidoreductase (EC 1.11.1.5), encoded by ccpR.
- H2O + N-Acetylmuramoyl-Ala ⇌ L-Alanine + N-Acetyl-D-muramoate in the cytosol. N-Acetylmuramoyl-Ala amidohydrolase (EC 3.5.1.28), encoded by amiB.
- H2O + AIR ⇌ 0.5 O2 + Phosphate + 2 H+ + Glycolaldehyde + Toxopyrimidine in the cytosol. 4-amino-5-hydroxymethyl-2-methylpyrimidine synthetase, encoded by thiC.
- H2O + NAD + Glycolaldehyde ⇌ NADH + H+ + Glycolate in the cytosol. rAB00001 (EC 1.2.1.21), encoded by gabD.
- O2 + 2 2-Methylbutyryl-CoA → 2 H2O + 2 Tiglyl-CoA in the cytosol. (S)-2-methylbutanoyl-CoA:oxygen 2,3-oxidoreductase (EC 1.3.99.2), encoded by PA5020.
- H2O + Adenosine 3-5-bisphosphate → Phosphate + AMP + H+ in the cytosol. Adenosine 3',5'-bisphosphate 3'(2')-phosphohydrolase (EC 3.1.3.7), encoded by cysQ.
- 0.5 O2 + 2-Octaprenyl3-methyl-6-methoxy- 1,4-benzoquinol → 2-Octaprenyl-3-methyl-5-hydroxy-6-methoxy-1,4-benzoquinol in the cytosol. 2-Octaprenyl-3-methyl-6-methoxy-1,4-benzoquinol hydroxylase, encoded by PA5221.
- 0.5 O2 + 2-Octaprenyl-6-methoxyphenol → 2-Octaprenyl-6-methoxy-1,4-benzoquinol in the cytosol. 2-octaprenyl-6-methoxyphenol hydroxylase, encoded by ubiH.
- H2O + ATP + CO2 + AIR → ADP + Phosphate + 2 H+ + 5'-Phosphoribosyl-4-carboxy-5-aminoimidazole in the cytosol. phosphoribosylaminoimidazole carboxylase (ATP-dependent), encoded by purK.
- Undecaprenyl diphospho N-acetyl-glucosamine + GDP-D-rhamnose → UMP + Rha-(alpha1,3)-N-acetylglucosamine pyrophosphorylundecaprenol in the cytosol. Rha-(a1,3)-GlcNac-pyrophosphorylundecaprenol synthesis, encoded by wbpZ.
- 2 GDP-D-rhamnose + Rha-(alpha1,3)-N-acetylglucosamine pyrophosphorylundecaprenol → 2 GMP + Rha-(a1,3)-Rha-(a1,3)-Rha-(a1,3)-N-acetylglucosamine pyrophosphorylundecaprenol in the cytosol. Rha-(a1,3)-Rha-(a1,3)-Rha-(a1,3)-GlcNac-pyrophosphorylundecaprenol synthesis, encoded by wbpY.
- GDP-D-rhamnose + Rha-(a1,3)-Rha-(a1,3)-Rha-(a1,3)-N-acetylglucosamine pyrophosphorylundecaprenol → GMP + Rha-(a1,2)-Rha-(a1,3)-Rha-(a1,3)-Rha-(a1,3)-N-acetylglucosamine pyrophosphorylundecaprenol in the cytosol. A-band O-antigen synthesis, encoded by wbpX.
- O2 + Cadaverine → NH3 + H2O2 + H+ + Piperideine in the cytosol. Diamine oxidase, no gene assigned.
- 2 H2O + Piperideine ⇌ delta-aminovalerate in the cytosol. delta-aminovalerate synthesis, no gene assigned.
- H+ + NH4OH → H2O + NH3 in the cytosol. NH4OH dissociation, no gene assigned.
- Undecaprenyl-diphospho-N-acetylmuramoyl--N-acetylglucosamine-L-ala-D-glu-meso-2-6-diaminopimeloyl-D-ala-D-ala → Bactoprenyl diphosphate + PeptidoglycansubunitofEscherichiacoli in the cytosol. Peptidoglycan subunit synthesis, no gene assigned.
- 2 NADPH + 2 S-Adenosyl-L-methionine + CoproporphyrinogenIII + 2 ferrodoxin (oxidized form 4:2) → 2 NADP + 2 CO2 + 2 L-Methionine + 2 H+ + ProtoporphyrinogenIX + 2 5'-Deoxyadenosine + 2 ferrodoxin (reduced form 4:2) in the cytosol. Oxygen Independent coproporphyrinogen-III oxidase (EC 1.3.99.22), encoded by hemN.
- 1.5 O2 + ProtoporphyrinogenIX → 3 H2O + Protoporphyrin in the cytosol. protoporphyrinogen oxidase (aerobic) (EC 1.3.3.4), encoded by hemK.
- Fe2+ + Protoporphyrin ⇌ Heme + 2 H+ in the cytosol. ferrochelatase (EC 4.99.1.1), encoded by hemH.
- ProtoporphyrinogenIX → 6 H+ + Protoporphyrin in the cytosol. protoporphyrinogen oxidase anaerobic (EC 1.3.3.4), no gene assigned.
- NADP + H+ + ferrodoxin (reduced form 4:2) ⇌ NADPH + ferrodoxin (oxidized form 4:2) in the cytosol. ferredoxin-NADP reductase (EC 1.18.1.2), encoded by fpr.
- Fumarate + Menaquinol 8 → Succinate + Menaquinone 8 in the cytosol. fumarate reductase (EC 1.3.99.1), encoded by sdhC and sdhD and sdhA and sdhB. Closed in the default model.
- Succinate + Cystathionine ⇌ L-Cysteine + O-Succinyl-L-homoserine in the cytosol. O-Succinyl-L-homoserine succinate-lyase (adding cysteine) (EC 2.5.1.48), encoded by PA0400.
- S-Dihydroorotate + Menaquinone 8 → Orotate + Menaquinol 8 in the cytosol. dihydroorotic acid (menaquinone-8) (EC 1.3.3.1), encoded by pyrD. Closed in the default model.
- H+ + PRPP + NAC → PPi + Nicotinate ribonucleotide in the cytosol. NAPRTase (EC 6.3.4.21), encoded by pncB1 or pncB2.
- Nicotinate ribonucleotide + Dimethylbenzimidazole → H+ + alpha-Ribazole 5'-phosphate + NAC in the cytosol. nicotinate-nucleotide-dimethylbenzimidazole phosphoribosyltransferase (EC 2.4.2.21), encoded by cobU.
- L-Serine + Homocysteine ⇌ H2O + Cystathionine in the cytosol. L-Serine hydro-lyase (adding homocysteine) (EC 4.2.1.22), encoded by PA0399.
- H2O + Cystathionine → NH3 + Pyruvate + Homocysteine in the cytosol. Cystathionine L-homocysteine-lyase (deaminating) (EC 4.4.1.8), encoded by PA0400.